model_modified (SysBioChalmers/EnzymeConstrained_humanModels): Drug metabolism
Organism: Homo sapiens
129 reactions and 26 genes.

1. glucuronidation of 1-OH-midazolam in enterocytes (1HMDGLUChr)
   UDP-glucuronate + 1'-OH-midazolam → H+ + UDP + 1'-OH-midazolam-glucuronide  (endoplasmic reticulum)
   Genes: UGT2B7
   Evidence: PMID 17998299

2. efflux of 2-hydroxy-atorvastatin-acid into bile (2HATVACIDteb)
   ATP [cytosol] + H2O [cytosol] + 2-hydroxy-atorvastatin-acid / ortho-hydroxy-atorvastatin acid [cytosol] → ADP [cytosol] + H+ [cytosol] + Pi [cytosol] + 2-hydroxy-atorvastatin-acid / ortho-hydroxy-atorvastatin acid [extracellular]
   Genes: ABCB1
   Evidence: PMID 17470524, 16258024

3. efflux of 2-hydroxy-atorvastatin-acid into portal blood (2HATVACIDtep)
   2-hydroxy-atorvastatin-acid / ortho-hydroxy-atorvastatin acid [cytosol] ⇌ 2-hydroxy-atorvastatin-acid / ortho-hydroxy-atorvastatin acid [extracellular]
   Evidence: PMID 14531725, 9804052, 12036392, 18720283

4. efflux of 2-hydroxy-atorvastatin-lactone into bile (2HATVLACteb)
   ATP [cytosol] + H2O [cytosol] + 2-hydroxy-atorvastatin-lactone / ortho-hydroxy-atorvastatin lactone [cytosol] → ADP [cytosol] + H+ [cytosol] + Pi [cytosol] + 2-hydroxy-atorvastatin-lactone / ortho-hydroxy-atorvastatin lactone [extracellular]
   Genes: ABCB1
   Evidence: PMID 17470524, 16258024

5. efflux of 2-hydroxy-atorvastatin-lactone into portal blood (2HATVLACtep)
   2-hydroxy-atorvastatin-lactone / ortho-hydroxy-atorvastatin lactone [cytosol] ⇌ 2-hydroxy-atorvastatin-lactone / ortho-hydroxy-atorvastatin lactone [extracellular]
   Evidence: PMID 14531725, 9804052, 12036392, 18720283

6. beta oxidation of 3-S-hydroxy-pravastatin-CoA to tatranor-CoA derivative in hepatocytes, mitochondria (3HPVSTETCOAhcm), EC 1.3.99.-, 4.2.1.17, 1.1.1.211, 2.3.1.16
   2 CoA + 2 FAD + 2 H2O + 2 NAD+ + 3'-S-hydroxy-pravastatin-CoA → 2 acetyl-CoA + 2 FADH2 + 2 H+ + 2 NADH + O2 + 3'-S-hydroxy-pravastatin-tetranor-CoA  (mitochondria)
   Genes: ACADVL or HADHA or HADHB
   Evidence: PMID 1680649

7. efflux of 3-S-hydroxy-pravastatin-tetranor into bile (3HPVSTETteb)
   ATP [cytosol] + H2O [cytosol] + 3'-S-hydroxy-pravastatin-tetranor [cytosol] → ADP [cytosol] + H+ [cytosol] + Pi [cytosol] + 3'-S-hydroxy-pravastatin-tetranor [extracellular]
   Genes: ABCG2
   Evidence: PMID 16714062, 17177112

8. exit of 3-S-hydroxy-pravastatin-tetranor into hepatic vein (3HPVSTETtev)
   3'-S-hydroxy-pravastatin-tetranor [cytosol] ⇌ 3'-S-hydroxy-pravastatin-tetranor [extracellular]
   Evidence: PMID 1680649, 11192473, 9804052, 16714062, 18563955

9. efflux of 3-S-hydroxy-pravastatin into bile (3HPVSteb)
   ATP [cytosol] + H2O [cytosol] + 3'-S-hydroxy-pravastatin [cytosol] → ADP [cytosol] + H+ [cytosol] + Pi [cytosol] + 3'-S-hydroxy-pravastatin [extracellular]
   Genes: ABCG2
   Evidence: PMID 16714062, 17177112

10. 3-hydroxy pravastatin exit into portal blood (3HPVStep)
   3'-S-hydroxy-pravastatin [cytosol] ⇌ 3'-S-hydroxy-pravastatin [extracellular]
   Evidence: PMID 11192473

11. efflux of 3-alpha-iso-pravastatin into bile (3ISPVSteb)
   ATP [cytosol] + H2O [cytosol] + 3-alpha-iso-pravastatin [cytosol] → ADP [cytosol] + H+ [cytosol] + Pi [cytosol] + 3-alpha-iso-pravastatin [extracellular]
   Genes: ABCG2
   Evidence: PMID 16714062, 17177112

12. 3-alpha-iso-pravastatin exit into portal blood (3ISPVStep)
   3-alpha-iso-pravastatin [cytosol] ⇌ 3-alpha-iso-pravastatin [extracellular]
   Evidence: PMID 11192473

13. efflux of 4-hydroxy-atorvastatin-acid into bile (4HATVACIDteb)
   ATP [cytosol] + H2O [cytosol] + 4-hydroxy-atorvastatin-acid / para-hydroxy-atorvastatin acid [cytosol] → ADP [cytosol] + H+ [cytosol] + Pi [cytosol] + 4-hydroxy-atorvastatin-acid / para-hydroxy-atorvastatin acid [extracellular]
   Genes: ABCB1
   Evidence: PMID 17470524, 16258024

14. efflux of 4-hydroxy-atorvastatin-acid into portal blood (4HATVACIDtep)
   4-hydroxy-atorvastatin-acid / para-hydroxy-atorvastatin acid [cytosol] ⇌ 4-hydroxy-atorvastatin-acid / para-hydroxy-atorvastatin acid [extracellular]
   Evidence: PMID 14531725, 9804052, 12036392, 18720283

15. efflux of 4-hydroxy-atorvastatin-lactone into bile (4HATVLACteb)
   ATP [cytosol] + H2O [cytosol] + 4-hydroxy-atorvastatin-lactone / para-hydroxy-atorvastatin lactone [cytosol] → ADP [cytosol] + H+ [cytosol] + Pi [cytosol] + 4-hydroxy-atorvastatin-lactone / para-hydroxy-atorvastatin lactone [extracellular]
   Genes: ABCB1
   Evidence: PMID 17470524, 16258024

16. efflux of 4-hydroxy-atorvastatin-lactone into portal blood (4HATVLACtep)
   4-hydroxy-atorvastatin-lactone / para-hydroxy-atorvastatin lactone [cytosol] ⇌ 4-hydroxy-atorvastatin-lactone / para-hydroxy-atorvastatin lactone [extracellular]
   Evidence: PMID 14531725, 9804052, 12036392, 18720283

17. glucuronidation of 4-OH-midazolam in enterocytes (4HMDZGLUChr)
   UDP-glucuronate + 4-OH-midazolam → H+ + UDP + 4-OH-midazolam-glucuronide  (endoplasmic reticulum)
   Genes: UGT2B7
   Evidence: PMID 8689807, 3196361, 8185679, 18256203, 17998299

18. efflux of 3-keto-5,6,-dihydroxy-pravastatin into bile (56DHPVSteb)
   ATP [cytosol] + H2O [cytosol] + 3-keto-5,6,-dihydroxy-pravastatin [cytosol] → ADP [cytosol] + H+ [cytosol] + Pi [cytosol] + 3-keto-5,6,-dihydroxy-pravastatin [extracellular]
   Genes: ABCG2
   Evidence: PMID 16714062, 17177112

19. exit of 3-keto-5,6,-dihydroxy-pravastatin into hepatic vein (56DHPVStev)
   3-keto-5,6,-dihydroxy-pravastatin [cytosol] ⇌ 3-keto-5,6,-dihydroxy-pravastatin [extracellular]
   Evidence: PMID 1680649, 11192473, 9804052, 16714062, 18563955

20. efflux of 5,6-epoxy-3-alpha-iso-pravastatin into bile (56EPPVSteb)
   ATP [cytosol] + H2O [cytosol] + 5,6-epoxy-3-alpha-iso-pravastatin [cytosol] → ADP [cytosol] + H+ [cytosol] + Pi [cytosol] + 5,6-epoxy-3-alpha-iso-pravastatin [extracellular]
   Genes: ABCG2
   Evidence: PMID 16714062, 17177112

21. exit of 5,6-epoxy-3-alpha-iso-pravastatin into hepatic vein (56EPPVStev)
   5,6-epoxy-3-alpha-iso-pravastatin [cytosol] ⇌ 5,6-epoxy-3-alpha-iso-pravastatin [extracellular]
   Evidence: PMID 1680649, 11192473, 9804052, 16714062, 18563955

22. efflux of 6-epipravastatin into bile (6EPSteb)
   ATP [cytosol] + H2O [cytosol] + 6-epipravastatin [cytosol] → ADP [cytosol] + H+ [cytosol] + Pi [cytosol] + 6-epipravastatin [extracellular]
   Genes: ABCG2
   Evidence: PMID 16714062, 17177112

23. 6-epi-pravastatin exit into portal blood (6EPVStep)
   6-epipravastatin [cytosol] ⇌ 6-epipravastatin [extracellular]
   Evidence: PMID 11192473

24. efflux of 7-hydroxy-3-alpha-iso-pravastatin into bile (7HPVSteb)
   ATP [cytosol] + H2O [cytosol] + 7-hydroxy-3-alpha-iso-pravastatin [cytosol] → ADP [cytosol] + H+ [cytosol] + Pi [cytosol] + 7-hydroxy-3-alpha-iso-pravastatin [extracellular]
   Genes: ABCG2
   Evidence: PMID 16714062, 17177112

25. exit of 7-hydroxy-3-alpha-iso-pravastatin into hepatic vein (7HPVStev)
   7-hydroxy-3-alpha-iso-pravastatin [cytosol] ⇌ 7-hydroxy-3-alpha-iso-pravastatin [extracellular]
   Evidence: PMID 1680649, 11192473, 9804052, 16714062, 18563955

26. uptake of allopurinol by the enterocytes (ALLOP2tu)
   H+ [extracellular] + allopurinol [extracellular] → H+ [cytosol] + allopurinol [cytosol]
   Genes: SLC28A3
   Evidence: PMID 17655371

27. oxidation of allopurinol to oxypurinol in hepatocytes (ALLOPOXDhep), EC 1.17.3.2, 1.2.3.1
   H2O + O2 + allopurinol → H2O2 + oxypurinol  (cytosol)
   Genes: AOX1
   Evidence: PMID 17655371

28. release of S-carboxy ibuprofen into hepatic vein (CARIBUP_Sthv)
   S-carboxy ibuprofen [cytosol] ⇌ S-carboxy ibuprofen [extracellular]
   Evidence: PMID 9515184

29. exit of cerivastatin-M1 into hepatic vein (CRVS1tev)
   cerivastatin-M1 [cytosol] ⇌ cerivastatin-M1 [extracellular]
   Evidence: PMID 10976657

30. efflux of cerivastatin-M1 into bile (CRVSM1teb)
   ATP [cytosol] + H2O [cytosol] + cerivastatin-M1 [cytosol] → ADP [cytosol] + H+ [cytosol] + Pi [cytosol] + cerivastatin-M1 [extracellular]
   Genes: ABCG2

31. efflux of cerivastatin-M23 into bile (CRVSM23teb)
   ATP [cytosol] + H2O [cytosol] + cerivastatin-M23 [cytosol] → ADP [cytosol] + H+ [cytosol] + Pi [cytosol] + cerivastatin-M23 [extracellular]
   Genes: ABCG2

32. exit of cerivastatin-M23 into hepatic vein (CRVSM23tev)
   cerivastatin-M23 [cytosol] ⇌ cerivastatin-M23 [extracellular]
   Evidence: PMID 10976657

33. efflux of cerivastatin-M24 into bile (CRVSM24teb)
   ATP [cytosol] + H2O [cytosol] + cerivastatin-M24 [cytosol] → ADP [cytosol] + H+ [cytosol] + Pi [cytosol] + cerivastatin-M24 [extracellular]
   Genes: ABCG2

34. exit of cerivastatin-M24 into hepatic vein (CRVSM24tev)
   cerivastatin-M24 [cytosol] ⇌ cerivastatin-M24 [extracellular]
   Evidence: PMID 10976657

35. efflux of desacyl dehydro-pravastatin into bile (DSPVSteb)
   ATP [cytosol] + H2O [cytosol] + desacyl dehydro-pravastatin [cytosol] → ADP [cytosol] + H+ [cytosol] + Pi [cytosol] + desacyl dehydro-pravastatin [extracellular]
   Genes: ABCG2
   Evidence: PMID 16714062, 17177112

36. exit of desacyl dehydro-pravastatin into hepatic vein (DSPVStev)
   desacyl dehydro-pravastatin [cytosol] ⇌ desacyl dehydro-pravastatin [extracellular]
   Evidence: PMID 1680649, 11192473, 9804052, 16714062, 18563955

37. efflux of fluvastatin from enterocytes into portal blood (FVStep)
   fluvastatin [cytosol] ⇌ fluvastatin [extracellular]
   Evidence: PMID 11368292

38. uptake of ibuprofen-R into hepatocytes (IBUP_Rtdhep)
   urate [cytosol] + ibuprofen-R [extracellular] ⇌ urate [extracellular] + ibuprofen-R [cytosol]
   Evidence: PMID 9918568, 21389119, 10462545, 18309312, 12883891

39. thioesterification of ibuprofen_R in hepatocytes (IBUP_RASCL1hep), EC 6.2.1.3
   ATP + CoA + ibuprofen-R → AMP + PPi + ibuprofen-CoA-R form  (cytosol)
   Genes: ACSL1
   Evidence: PMID 10725307, 1859831, 8381432, 18988084

40. chiral conversion of R to S form of iburpofen in hepatocytes (IBUP_Rshep), EC 5.1.99.4
   ibuprofen-CoA-R form ⇌ ibuprofen-CoA-S form  (cytosol)
   Genes: AMACR
   Evidence: PMID 8381432, 19949916

41. hydrolysis of ibuprofen-CoA in hepatocytes (IBUP_SACOT2), EC 3.1.2.2, 3.1.2.27, 3.1.2.-
   H2O + ibuprofen-CoA-S form → CoA + H+ + ibuprofen-S  (cytosol)
   Genes: ACOT8 or ACOT2
   Evidence: PMID 9299485

42. IBUP Sitr (IBUP_Sitr)
   ibuprofen-S [cytosol] ⇌ ibuprofen-S [endoplasmic reticulum]

43. glucuronidation of ibuprofen in hepatocytes (IBUPGT_HEP), EC 2.4.1.17
   UDP-glucuronate + ibuprofen-S → UDP + ibuprofen acyl glucuronide  (endoplasmic reticulum)
   Genes: UGT2B7
   Evidence: PMID 21862693, 11154740, 10836148, 20926620

44. oxidation of S-ibuprofen to 1-hydroxy ibuprofen (IBUP_SCYP1hep), EC 1.14.13.-
   H+ + NADPH + O2 + ibuprofen-S → H2O + NADP+ + 1-hydroxy S-ibuprofen  (endoplasmic reticulum)
   Genes: CYP2C9
   Evidence: PMID 12296989

45. glucuronidation of 1-hydroxy ibuprofen (1HIBUP_SGLUhep), EC 2.4.1.17
   UDP-glucuronate + 1-hydroxy S-ibuprofen → UDP + 1-hydroxy S-ibuprofen-glucuronide  (endoplasmic reticulum)
   Genes: UGT2B7
   Evidence: PMID 9515184

46. oxidation of S-ibuprofen to 2-hydroxy-ibuprofen in heaptocytes (IBUP_SCYP2hep), EC 1.14.13.-, 1.14.14.1
   H+ + NADPH + O2 + ibuprofen-S → H2O + NADP+ + 2-hydroxy-S-ibuprofen  (endoplasmic reticulum)
   Genes: CYP2C9
   Evidence: PMID 9296349, 12296989, 18787056

47. glucuronidation of S-2-hydroxy ibuprofen (2HIBUP_SGLUhep), EC 2.4.1.17
   UDP-glucuronate + 2-hydroxy-S-ibuprofen → UDP + 2-hydroxy S-ibuprofen-glucuronide  (endoplasmic reticulum)
   Genes: UGT2B7
   Evidence: PMID 9515184

48. oxidation of S-ibuprofen to 3-hydroxy-ibuprofen in heaptocytes (IBUP_SCYP3hep), EC 1.14.13.-, 1.14.14.1
   H+ + NADPH + O2 + ibuprofen-S → H2O + NADP+ + 3-hydroxy S-ibuprofen  (endoplasmic reticulum)
   Genes: CYP2C9
   Evidence: PMID 9296349, 18787056

49. glucuronidation of S-3-hydroxy ibuprofen (3HIBUP_SGLUhep), EC 2.4.1.17
   UDP-glucuronate + 3-hydroxy S-ibuprofen → UDP + 3-hydroxy S-ibuprofen-glucuronide  (endoplasmic reticulum)
   Genes: UGT2B7
   Evidence: PMID 9515184

50. passive diffusion of ibuprofen_R (IBUP_Rtdu)
   ibuprofen-R [extracellular] ⇌ ibuprofen-R [cytosol]
   Evidence: PMID 20726987

51. pravastatin efflux into lumen for excretion into feces (PVSATPtu)
   ATP [cytosol] + H2O [cytosol] + pravastatin [cytosol] → ADP [cytosol] + H+ [cytosol] + Pi [cytosol] + pravastatin [extracellular]
   Genes: ABCG2
   Evidence: PMID 17177112

52. pravastatin exit into portal blood (PVStep)
   pravastatin [cytosol] ⇌ pravastatin [extracellular]
   Evidence: PMID 11192473

53. efflux of pravastatin glucuronide into bile (PVSGLUCteb)
   ATP [cytosol] + H2O [cytosol] + pravastatin glucuronide [cytosol] → ADP [cytosol] + H+ [cytosol] + Pi [cytosol] + pravastatin glucuronide [extracellular]
   Genes: ABCG2
   Evidence: PMID 16714062, 17177112

54. exit of pravastatin glucuronide into hepatic vein (PVSGLUCtev)
   pravastatin glucuronide [cytosol] ⇌ pravastatin glucuronide [extracellular]
   Evidence: PMID 1680649, 11192473, 9804052, 16714062, 18563955

55. efflux of simvastatin dihydroxy acid form into bile (SMVACIDATPteb)
   ATP [cytosol] + H2O [cytosol] + simvastatin dihydroxy acid form [cytosol] → ADP [cytosol] + H+ [cytosol] + Pi [cytosol] + simvastatin dihydroxy acid form [extracellular]
   Genes: ABCB1
   Evidence: PMID 19482594, 16321621, 15497697

56. efflux of simvastatin dihydroxy acid form into hepatic vein (SMVACIDtev)
   simvastatin dihydroxy acid form [cytosol] ⇌ simvastatin dihydroxy acid form [extracellular]
   Evidence: PMID 1971563

57. efflux of triol metabolite of pravastatin into bile (TRIPVSteb)
   ATP [cytosol] + H2O [cytosol] + triol metabolite of pravastatin [cytosol] → ADP [cytosol] + H+ [cytosol] + Pi [cytosol] + triol metabolite of pravastatin [extracellular]
   Genes: ABCG2
   Evidence: PMID 16714062, 17177112

58. exit of triol metabolite of pravastatin into hepatic vein (TRIPVStev)
   triol metabolite of pravastatin [cytosol] ⇌ triol metabolite of pravastatin [extracellular]
   Evidence: PMID 1680649, 11192473, 9804052, 16714062, 18563955

59. 3HPVSCOAitm
   3'-S-hydroxy-pravastatin-CoA [mitochondria] ⇌ 3'-S-hydroxy-pravastatin-CoA [cytosol]

60. 3HPVSCOAitx
   3'-S-hydroxy-pravastatin-CoA [cytosol] ⇌ 3'-S-hydroxy-pravastatin-CoA [peroxisome]

61. beta oxidation of 3-S-hydroxy-pravastatin-CoA to tetranor-CoA in hepatocytes, peroxisomes (3HPVSTETCOAhcx), EC 1.3.3.6, 4.2.1.17, 1.1.1.35, 2.3.1.16
   2 CoA + 2 H2O + 2 NAD+ + O2 + 3'-S-hydroxy-pravastatin-CoA → 2 acetyl-CoA + 2 H+ + 2 H2O2 + 2 NADH + 3'-S-hydroxy-pravastatin-tetranor-CoA  (peroxisome)
   Genes: ACAA1 or EHHADH or HSD17B4 or ACOX1
   Evidence: PMID 1680649

62. 4OHMDZitr
   4-OH-midazolam [endoplasmic reticulum] ⇌ 4-OH-midazolam [cytosol]

63. efflux of 4-OH-midazolam into hepatic vein (4OHMDZtev)
   4-OH-midazolam [cytosol] ⇌ 4-OH-midazolam [extracellular]
   Evidence: PMID 18256203, 7199324

64. CARIBUP Sitr (CARIBUP_Sitr)
   S-carboxy ibuprofen [cytosol] ⇌ S-carboxy ibuprofen [endoplasmic reticulum]

65. glucuronidation of S-carboxy ibuprofen (CARIBUP_SGLUhep), EC 2.4.1.17
   UDP-glucuronate + S-carboxy ibuprofen → UDP + S-carboxy ibuprofen glucuronide  (endoplasmic reticulum)
   Genes: UGT2B7
   Evidence: PMID 9515184

66. FVSitx
   fluvastatin [cytosol] ⇌ fluvastatin [peroxisome]

67. formation of deoxy-fluvastatin-dinor (DEOXFVShc), EC 1.3.3.6, 4.2.1.17, 1.1.1.35, 2.3.1.16
   CoA + H2O + NAD+ + fluvastatin → acetyl-CoA + H+ + H2O2 + NADH + deoxy-fluvastatin-dinor  (peroxisome)
   Genes: ACAA1 or EHHADH or HSD17B4 or ACOX1
   Evidence: PMID 9804052, 8104114

68. 3HPVSCOAhc
   ATP + CoA + 3'-S-hydroxy-pravastatin → AMP + PPi + 3'-S-hydroxy-pravastatin-CoA  (cytosol)

69. FVSCOAhc
   ATP + CoA + fluvastatin → AMP + PPi + fluvastatin-CoA form  (cytosol)

70. FVSCOAitx
   fluvastatin-CoA form [cytosol] ⇌ fluvastatin-CoA form [peroxisome]

71. beta oxidation (4 cycles) & CYP oxidation of fluvastatin-CoA to des-isoproylpropionic-acid-fluvastatin-CoA in hepatocytes (PROFVSCOAhc), EC 1.3.3.6, 4.2.1.17, 1.1.1.35, 2.3.1.16, 1.14.13.-
   4 CoA + 4 NAD+ + NADPH + 2 O2 + fluvastatin-CoA form → 4 acetyl-CoA + 4 H+ + 2 H2O + 2 H2O2 + 4 NADH + NADP+ + des-isoproylpropionic-acid-fluvastatin-CoA  (peroxisome)
   Genes: ACAA1 or EHHADH or HSD17B4 or ACOX1
   Evidence: PMID 9804052, 8104114

72. 1OHMDZitr
   1'-OH-midazolam [endoplasmic reticulum] ⇌ 1'-OH-midazolam [cytosol]

73. efflux of 1-OH-midazolam into portal blood (1OHMDZtep)
   1'-OH-midazolam [cytosol] ⇌ 1'-OH-midazolam [extracellular]
   Evidence: PMID 17498391

74. release of 6-exomethylene-lovastatin-acid form into bile (6MELVACtbc)
   ATP [cytosol] + H2O [cytosol] + 6'-exomethylene-lovastatin-acid form [cytosol] → ADP [cytosol] + H+ [cytosol] + Pi [cytosol] + 6'-exomethylene-lovastatin-acid form [extracellular]
   Genes: ABCB1

75. efflux of acetaminophen by P-gp from the enterocytes into lumen (ACMPtu), EC 3.6.3.44
   ATP [cytosol] + H2O [cytosol] + acetaminophen/paracetamol [cytosol] → ADP [cytosol] + H+ [cytosol] + Pi [cytosol] + acetaminophen/paracetamol [extracellular]
   Genes: ABCB1
   Evidence: PMID 16930294, 20955690

76. uptake of acetaminophen by the hepatocytes (ACMPthc)
   ATP [cytosol] + H2O [cytosol] + acetaminophen/paracetamol [extracellular] → ADP [cytosol] + H+ [cytosol] + Pi [cytosol] + acetaminophen/paracetamol [cytosol]
   Genes: ABCC3

77. sulphation of acetaminophen in hepatocytes (ACMPShc), EC 2.8.2.1
   PAPS + acetaminophen/paracetamol → H+ + PAP + sulphate-conjugate-acetaminophen  (cytosol)
   Genes: SULT1A1
   Evidence: PMID 2088871, 11535246, 9194521, 11215692

78. efflux of acetaminophen-sulphate into hepatic vein (SULPACMPtev)
   ATP [cytosol] + H2O [cytosol] + sulphate-conjugate-acetaminophen [cytosol] → ADP [cytosol] + H+ [cytosol] + Pi [cytosol] + sulphate-conjugate-acetaminophen [extracellular]
   Genes: ABCC3 or ABCC4
   Evidence: PMID 17640958

79. efflux of acetaminophen-glutathione-conjugate from enterocytes into portal blood (ACMPGLUTtep)
   ATP [cytosol] + H2O [cytosol] + acetaminophen-glutathione-conjugate [cytosol] → ADP [cytosol] + H+ [cytosol] + Pi [cytosol] + acetaminophen-glutathione-conjugate [extracellular]
   Genes: ABCC3

80. uptake of acetaminophen-glutathione-conjugate by the hepatocytes (ACMPGLUTthc)
   ATP [cytosol] + H2O [cytosol] + acetaminophen-glutathione-conjugate [extracellular] → ADP [cytosol] + H+ [cytosol] + Pi [cytosol] + acetaminophen-glutathione-conjugate [cytosol]
   Genes: ABCC3

81. efflux of acetaminophen-glucuronide-conjugate from enterocytes into portal blood (ACMPGLUtep)
   ATP [cytosol] + H2O [cytosol] + Acetaminophen glucuronide [cytosol] → ADP [cytosol] + H+ [cytosol] + Pi [cytosol] + Acetaminophen glucuronide [extracellular]
   Genes: ABCC3

82. uptake of acetaminophen-glucuronide-conjugate by the hepatocytes (ACMPGLUthc)
   ATP [cytosol] + H2O [cytosol] + Acetaminophen glucuronide [extracellular] → ADP [cytosol] + H+ [cytosol] + Pi [cytosol] + Acetaminophen glucuronide [cytosol]
   Genes: ABCC3

83. uptake of atorvastatin by enterocytes by MCT1 (ATVACIDMCTtu)
   H+ [extracellular] + atorvastatin-acid [extracellular] ⇌ H+ [cytosol] + atorvastatin-acid [cytosol]
   Genes: SLC16A1
   Evidence: PMID 10751037, 14695265, 9639576

84. efflux of atorvastatin acid by P-gp from the enterocytes into lumen (ATVACIDtu), EC 3.6.3.44
   ATP [cytosol] + H2O [cytosol] + atorvastatin-acid [cytosol] → ADP [cytosol] + H+ [cytosol] + Pi [cytosol] + atorvastatin-acid [extracellular]
   Genes: ABCB1
   Evidence: PMID 10751037, 15616150

85. ATVACIDitr
   atorvastatin-acid [cytosol] ⇌ atorvastatin-acid [endoplasmic reticulum]

86. glucuronidation of atorvastatin to atorvastatin acyl glucuronide (G2) in hepatocytes (ATVACYLGLUChc), EC 2.4.1.17
   UDP-glucuronate + atorvastatin-acid → UDP + atorvastatin-acyl-glucuronide / G2  (endoplasmic reticulum)
   Genes: UGT2B7
   Evidence: PMID 17470524

87. spontaneous conversion of glucuronide (G2) to lactone form of atorvastatin (ATVLACh2r)
   atorvastatin-acyl-glucuronide / G2 → glucuronate + atorvastatin-lactone  (endoplasmic reticulum)
   Evidence: PMID 17470524

88. glucuronidation of atorvastatin lactone to atorvastain lactone ether glucuronide (G3) in hepatocytes (ATVLACGLCURhc), EC 2.4.1.17
   UDP-glucuronate + atorvastatin-lactone → H+ + UDP + atorvastatin-lactone-ether-glucuronide / G3  (endoplasmic reticulum)
   Genes: UGT2B7
   Evidence: PMID 17470524

89. passive diffusion of atorvastatin lactone into hepatocytes (ATVLACtdhc)
   atorvastatin-lactone [extracellular] ⇌ atorvastatin-lactone [cytosol]
   Evidence: PMID 21710988, 14531725

90. efflux of atorvastatin lactone by P-gp from the enterocytes into lumen (ATVLACtu), EC 3.6.3.44
   ATP [cytosol] + H2O [cytosol] + atorvastatin-lactone [cytosol] → ADP [cytosol] + H+ [cytosol] + Pi [cytosol] + atorvastatin-lactone [extracellular]
   Genes: ABCB1
   Evidence: PMID 15616150

91. efflux of cerivastatin by P-gp or BCRP from the enterocytes into lumen (CRVSATPtu), EC 3.6.3.44
   ATP [cytosol] + H2O [cytosol] + cerivastatin [cytosol] → ADP [cytosol] + H+ [cytosol] + Pi [cytosol] + cerivastatin [extracellular]
   Genes: ABCB1 or ABCG2
   Evidence: PMID 20103563

92. cerivastatin uptake by enterocytes (CRVStu)
   cerivastatin [extracellular] ⇌ cerivastatin [cytosol]
   Evidence: PMID 10976657

93. beta-glucuronidase of cerivastatin-M1-glucuronide to M1 form (CRVSM1hr), EC 3.2.1.31
   H2O + cerivastatin-M1-glucuronide → glucuronate + cerivastatin-M1  (endoplasmic reticulum)
   Genes: GUSB
   Evidence: PMID 9172950, 11950779, 15801541

94. glucuronidation of cerivastatin-M1 (CVM1GLUChc), EC 2.4.1.17
   UDP-glucuronate + cerivastatin-M1 → H+ + UDP + cerivastatin-M1-glucuronide  (endoplasmic reticulum)
   Genes: UGT1A1
   Evidence: PMID 9172950, 11950779, 15801541

95. beta-glucuronidase of cerivastatin-M23-glucuronide to M23 form (CRVSM23hr), EC 3.2.1.31
   H2O + cerivastatin-M23-glucuronide → glucuronate + cerivastatin-M23  (endoplasmic reticulum)
   Genes: GUSB
   Evidence: PMID 9172950, 11950779, 15801541

96. glucuronidation of cerivastatin-M23 (CVM23GLUChc), EC 2.4.1.17
   UDP-glucuronate + cerivastatin-M23 → H+ + UDP + cerivastatin-M23-glucuronide  (endoplasmic reticulum)
   Genes: UGT1A1
   Evidence: PMID 9172950, 11950779, 15801541

97. uptake of cyclosporine by the enterocytes (CSAtd)
   cyclosporine [extracellular] ⇌ cyclosporine [cytosol]
   Evidence: PMID 1540489

98. efflux of cyclosporine by P-gp from the enterocytes into lumen (CSAtu), EC 3.6.3.44
   ATP [cytosol] + H2O [cytosol] + cyclosporine [cytosol] → ADP [cytosol] + H+ [cytosol] + Pi [cytosol] + cyclosporine [extracellular]
   Genes: ABCB1
   Evidence: PMID 20103563

99. acid catalyzed rearrangement of 6-beta-hydroxy-lovastatin-acid form (ISOLVSTAChep)
   6'-beta-hydroxy-lovastatin-acid form → 3'-hydroxy-iso-delta-4',5'-hydroxy acid form of lovastatin  (cytosol)
   Evidence: PMID 7905377

100. release of 3-hydroxy-iso-delta-4,5-hydroxy acid form of lovastatin into bile (ISOLVSTtbc)
   ATP [cytosol] + H2O [cytosol] + 3'-hydroxy-iso-delta-4',5'-hydroxy acid form of lovastatin [cytosol] → ADP [cytosol] + H+ [cytosol] + Pi [cytosol] + 3'-hydroxy-iso-delta-4',5'-hydroxy acid form of lovastatin [extracellular]
   Genes: ABCB1

101. efflux of losartan by P-gp from the enterocytes into lumen (LSTNtu), EC 3.6.3.44
   ATP [cytosol] + H2O [cytosol] + Losartan [cytosol] → ADP [cytosol] + H+ [cytosol] + Pi [cytosol] + Losartan [extracellular]
   Genes: ABCB1
   Evidence: PMID 20103563

102. uptake of losartan via antiport into enterocytes (LSTNRATt)
   chloride [cytosol] + Losartan [extracellular] ⇌ chloride [extracellular] + Losartan [cytosol]
   Evidence: PMID 12024214

103. LSTNitr
   Losartan [cytosol] ⇌ Losartan [endoplasmic reticulum]

104. glucuronidation of losartan to losartan-M7/Losartan-N2-glucuronide in hepatocytes (LSTNM7hr), EC 2.4.1.17
   UDP-glucuronate + Losartan → UDP + Losartan-N2-glucuronide / Losartan-M7  (endoplasmic reticulum)
   Genes: UGT2B7
   Evidence: PMID 16029066, 1352222, 18378273

105. conversion of pro-durg lovastatin to active hydroxyacid form in hepatocytes (LVSTACIDhep), EC 3.1.1.2
   H2O + lovastatin lactone form → H+ + lovastatin-hydroxyacid form  (cytosol)
   Genes: PON3
   Evidence: PMID 9929499, 15772423, 1929403

106. efflux of lovastatin acid by P-gp from the enterocytes into lumen (LVSTACIDtu), EC 3.6.3.44
   ATP [cytosol] + H2O [cytosol] + lovastatin-hydroxyacid form [cytosol] → ADP [cytosol] + H+ [cytosol] + Pi [cytosol] + lovastatin-hydroxyacid form [extracellular]
   Genes: ABCB1
   Evidence: PMID 20103563

107. LVSTACIDitr
   lovastatin-hydroxyacid form [cytosol] ⇌ lovastatin-hydroxyacid form [endoplasmic reticulum]

108. hydroxylation of lovastatin-hydroxyacid form to 6-beta-hydroxy-lovastatin-acid form (LVSTACOXD6Hhep), EC 1.14.13.-, 1.14.14.1
   H+ + NADPH + O2 + lovastatin-hydroxyacid form → H2O + NADP+ + 6'-beta-hydroxy-lovastatin-acid form  (endoplasmic reticulum)
   Genes: CYP3A5
   Evidence: PMID 15998357

109. 6HLVSTACIDitr
   6'-beta-hydroxy-lovastatin-acid form [endoplasmic reticulum] ⇌ 6'-beta-hydroxy-lovastatin-acid form [cytosol]

110. hydroxylation of lovastatin-hydroxyacid form to 6-beta-hydroxy-lovastatin-acid form (LVSTACOXD6MEhep), EC 1.14.13.-, 1.14.14.1
   H+ + NADPH + O2 + lovastatin-hydroxyacid form → 2 H2O + NADP+ + 6'-exomethylene-lovastatin-acid form  (endoplasmic reticulum)
   Genes: CYP3A5
   Evidence: PMID 15998357

111. 6MELVACIDitr
   6'-exomethylene-lovastatin-acid form [endoplasmic reticulum] ⇌ 6'-exomethylene-lovastatin-acid form [cytosol]

112. efflux of lovastatin lactone by P-gp from the enterocytes into lumen (LVSTPGPtu), EC 3.6.3.44
   ATP [cytosol] + H2O [cytosol] + lovastatin lactone form [cytosol] → ADP [cytosol] + H+ [cytosol] + Pi [cytosol] + lovastatin lactone form [extracellular]
   Genes: ABCB1
   Evidence: PMID 20103563

113. uptake of lovastatin by enterocytes (LVSTtu)
   lovastatin lactone form [extracellular] ⇌ lovastatin lactone form [cytosol]
   Evidence: PMID 16714062

114. uptake of midazolam by enterocytes (MDZtd)
   Midazolam [extracellular] ⇌ Midazolam [cytosol]
   Evidence: PMID 17498391

115. efflux of midazolam by P-gp from the enterocytes into lumen (MDZtu), EC 3.6.3.44
   ATP [cytosol] + H2O [cytosol] + Midazolam [cytosol] → ADP [cytosol] + H+ [cytosol] + Pi [cytosol] + Midazolam [extracellular]
   Genes: ABCB1
   Evidence: PMID 12751631

116. efflux of acetaminophen-mercapturate-conjugate from enterocytes into portal blood (MERACMPtep)
   ATP [cytosol] + H2O [cytosol] + acetaminophen-mercapturate-conjugate/N-acetyl-cysteine-acetaminophen [cytosol] → ADP [cytosol] + H+ [cytosol] + Pi [cytosol] + acetaminophen-mercapturate-conjugate/N-acetyl-cysteine-acetaminophen [extracellular]
   Genes: ABCC3

117. uptake of acetaminophen-mercapturate-conjugate by the hepatocytes (MERACMPthc)
   ATP [cytosol] + H2O [cytosol] + acetaminophen-mercapturate-conjugate/N-acetyl-cysteine-acetaminophen [extracellular] → ADP [cytosol] + H+ [cytosol] + Pi [cytosol] + acetaminophen-mercapturate-conjugate/N-acetyl-cysteine-acetaminophen [cytosol]
   Genes: ABCC3

118. efflux of pitavastatin by BCRP from the enterocytes into lumen (PTVSTATPtu)
   ATP [cytosol] + H2O [cytosol] + pitavastatin [cytosol] → ADP [cytosol] + H+ [cytosol] + Pi [cytosol] + pitavastatin [extracellular]
   Genes: ABCG2
   Evidence: PMID 23140240

119. uptake of pitavastatin by enterocytes (PTVSTtu)
   HCO3- [cytosol] + pitavastatin [extracellular] ⇌ HCO3- [extracellular] + pitavastatin [cytosol]
   Genes: SLCO1A2

120. uptake of rosuvastatin by enterocytes (RSVtu)
   HCO3- [cytosol] + rosuvastatin [extracellular] ⇌ HCO3- [extracellular] + rosuvastatin [cytosol]
   Genes: SLCO1A2

121. efflux of rosuvastatin by BCRP from the enterocytes into lumen (RSVATPtu)
   ATP [cytosol] + H2O [cytosol] + rosuvastatin [cytosol] → ADP [cytosol] + H+ [cytosol] + Pi [cytosol] + rosuvastatin [extracellular]
   Genes: ABCG2
   Evidence: PMID 23140240

122. PTVSTitr
   pitavastatin [cytosol] ⇌ pitavastatin [endoplasmic reticulum]

123. glucuronidation of pitavastatin in hepatocytes (PTVSTGLUChc), EC 2.4.1.17
   2 UDP-glucuronate + pitavastatin → 2 UDP + pitavastatin-glucuronide  (endoplasmic reticulum)
   Genes: UGT2B7
   Evidence: PMID 12519692, 15801541, 11950779

124. beta-glucuronidation of simvastatin-acyl-glucuronide to simvastatin dihydroxy acid form (SMVACIDhep), EC 3.2.1.31
   H2O + simvastatin-acyl-glucuronide → glucuronate + H+ + simvastatin dihydroxy acid form  (endoplasmic reticulum)
   Genes: GUSB
   Evidence: PMID 11950779

125. glucuronidation of the open acid form of simvastatin (SMVGLUChep), EC 2.4.1.17
   UDP-glucuronate + simvastatin dihydroxy acid form → UDP + simvastatin-acyl-glucuronide  (endoplasmic reticulum)
   Genes: UGT1A1
   Evidence: PMID 11950779

126. efflux of simvastatin by P-gp from the enterocytes into lumen (SMVtu), EC 3.6.3.44
   ATP [cytosol] + H2O [cytosol] + simvastatin lactone form [cytosol] → ADP [cytosol] + H+ [cytosol] + Pi [cytosol] + simvastatin lactone form [extracellular]
   Genes: ABCB1
   Evidence: PMID 15616150

127. uptake of simvastatin by enterocytes (SMVtv)
   simvastatin lactone form [extracellular] ⇌ simvastatin lactone form [cytosol]
   Evidence: PMID 16714062

128. uptake of tacrolimus by enterocytes (TACRDtsc)
   Tacrolimus [extracellular] ⇌ Tacrolimus [cytosol]
   Evidence: PMID 12676880

129. efflux of tacrolimus into intestinal lumen by P-gp (TACRtu)
   ATP [cytosol] + H2O [cytosol] + Tacrolimus [cytosol] → ADP [cytosol] + H+ [cytosol] + Pi [cytosol] + Tacrolimus [extracellular]
   Genes: ABCB1
   Evidence: PMID 12190331, 12676880